Transport, extracellular in Homo sapiens (part 55 of 94)
Subsystem of Male whole body metabolic reconstruction, Harvetta. (Digital-Metabolic-Twin-Centre/gpuGEM), a genome-scale metabolic model of Homo sapiens. It holds 17797 reactions and 281 genes.

- L-Cysteine [extracellular space] + L-Valine [cytosol] ⇌ L-Cysteine [cytosol] + L-Valine [extracellular space]. Amino Acid-Polyamine-Organocation (Apc) Tcdb:2.A.3.8.1, encoded by SLC7A5. MetaNetX MNXR105584.
- L-Cysteine [extracellular space] + L-Threonine [cytosol] ⇌ L-Cysteine [cytosol] + L-Threonine [extracellular space]. Amino Acid-Polyamine-Organocation (Apc) Tcdb:2.A.3.8.1, encoded by SLC7A5. MetaNetX MNXR105585.
- L-Cysteine [extracellular space] + L-Homoserine [cytosol] ⇌ L-Cysteine [cytosol] + L-Homoserine [extracellular space]. Amino Acid-Polyamine-Organocation (Apc) Tcdb:2.A.3.8.1, encoded by SLC7A5. MetaNetX MNXR105586.
- L-Cysteine [extracellular space] + L-Isoleucine [cytosol] ⇌ L-Cysteine [cytosol] + L-Isoleucine [extracellular space]. Amino Acid-Polyamine-Organocation (Apc) Tcdb:2.A.3.8.1, encoded by SLC7A5. MetaNetX MNXR105587.
- L-Serine [extracellular space] + L-Isoleucine [cytosol] ⇌ L-Serine [cytosol] + L-Isoleucine [extracellular space]. Amino Acid-Polyamine-Organocation (Apc) Tcdb:2.A.3.8.1, encoded by SLC7A5. MetaNetX MNXR105550.
- L-Isoleucine [cytosol] + L-Methionine [extracellular space] ⇌ L-Methionine [cytosol] + L-Isoleucine [extracellular space]. Amino Acid-Polyamine-Organocation (Apc) Tcdb:2.A.3.8.1, encoded by SLC7A5. MetaNetX MNXR105560.
- L-Isoleucine [cytosol] + L-Tryptophan [extracellular space] ⇌ L-Isoleucine [extracellular space] + L-Tryptophan [cytosol]. Amino Acid-Polyamine-Organocation (Apc) Tcdb:2.A.3.8.1, encoded by SLC7A5. MetaNetX MNXR105570.
- L-Isoleucine [cytosol] + L-Phenylalanine [extracellular space] ⇌ L-Isoleucine [extracellular space] + L-Phenylalanine [cytosol]. Amino Acid-Polyamine-Organocation (Apc) Tcdb:2.A.3.8.1, encoded by SLC7A5.
- L-Isoleucine [cytosol] + L-Tyrosine [extracellular space] ⇌ L-Tyrosine [cytosol] + L-Isoleucine [extracellular space]. Amino Acid-Polyamine-Organocation (Apc) Tcdb:2.A.3.8.1, encoded by SLC7A5. MetaNetX MNXR105580.
- L-Isoleucine [cytosol] + L-Leucine [extracellular space] ⇌ L-Isoleucine [extracellular space] + L-Leucine [cytosol]. Amino Acid-Polyamine-Organocation (Apc) Tcdb:2.A.3.8.1, encoded by SLC7A5.
- L-Isoleucine [cytosol] + L-Proline [extracellular space] ⇌ L-Isoleucine [extracellular space] + L-Proline [cytosol]. Amino Acid-Polyamine-Organocation (Apc) Tcdb:2.A.3.8.1, encoded by SLC7A5. MetaNetX MNXR105596.
- L-Isoleucine [cytosol] + L-Valine [extracellular space] ⇌ L-Isoleucine [extracellular space] + L-Valine [cytosol]. Amino Acid-Polyamine-Organocation (Apc) Tcdb:2.A.3.8.1, encoded by SLC7A5. MetaNetX MNXR105603.
- L-Threonine [extracellular space] + L-Isoleucine [cytosol] ⇌ L-Threonine [cytosol] + L-Isoleucine [extracellular space]. Amino Acid-Polyamine-Organocation (Apc) Tcdb:2.A.3.8.1, encoded by SLC7A5. MetaNetX MNXR105605.
- L-Homoserine [extracellular space] + L-Isoleucine [cytosol] ⇌ L-Homoserine [cytosol] + L-Isoleucine [extracellular space]. Amino Acid-Polyamine-Organocation (Apc) Tcdb:2.A.3.8.1, encoded by SLC7A5. MetaNetX MNXR105606.
- L-Serine [extracellular space] + L-Homoserine [cytosol] ⇌ L-Serine [cytosol] + L-Homoserine [extracellular space]. Amino Acid-Polyamine-Organocation (Apc) Tcdb:2.A.3.8.1, encoded by SLC7A5. MetaNetX MNXR105549.
- L-Homoserine [cytosol] + L-Methionine [extracellular space] ⇌ L-Methionine [cytosol] + L-Homoserine [extracellular space]. Amino Acid-Polyamine-Organocation (Apc) Tcdb:2.A.3.8.1, encoded by SLC7A5. MetaNetX MNXR105559.
- L-Homoserine [cytosol] + L-Tryptophan [extracellular space] ⇌ L-Homoserine [extracellular space] + L-Tryptophan [cytosol]. Amino Acid-Polyamine-Organocation (Apc) Tcdb:2.A.3.8.1, encoded by SLC7A5. MetaNetX MNXR105569.
- L-Homoserine [cytosol] + L-Phenylalanine [extracellular space] ⇌ L-Homoserine [extracellular space] + L-Phenylalanine [cytosol]. Amino Acid-Polyamine-Organocation (Apc) Tcdb:2.A.3.8.1, encoded by SLC7A5. MetaNetX MNXR105572.
- L-Homoserine [cytosol] + L-Tyrosine [extracellular space] ⇌ L-Homoserine [extracellular space] + L-Tyrosine [cytosol]. Amino Acid-Polyamine-Organocation (Apc) Tcdb:2.A.3.8.1, encoded by SLC7A5. MetaNetX MNXR105579.
- L-Homoserine [cytosol] + L-Leucine [extracellular space] ⇌ L-Homoserine [extracellular space] + L-Leucine [cytosol]. Amino Acid-Polyamine-Organocation (Apc) Tcdb:2.A.3.8.1, encoded by SLC7A5. MetaNetX MNXR105591.
- L-Homoserine [cytosol] + L-Proline [extracellular space] ⇌ L-Homoserine [extracellular space] + L-Proline [cytosol]. Amino Acid-Polyamine-Organocation (Apc) Tcdb:2.A.3.8.1, encoded by SLC7A5. MetaNetX MNXR105595.
- L-Homoserine [cytosol] + L-Valine [extracellular space] ⇌ L-Homoserine [extracellular space] + L-Valine [cytosol]. Amino Acid-Polyamine-Organocation (Apc) Tcdb:2.A.3.8.1, encoded by SLC7A5. MetaNetX MNXR105602.
- L-Threonine [extracellular space] + L-Homoserine [cytosol] ⇌ L-Threonine [cytosol] + L-Homoserine [extracellular space]. Amino Acid-Polyamine-Organocation (Apc) Tcdb:2.A.3.8.1, encoded by SLC7A5. MetaNetX MNXR105604.
- L-Homoserine [extracellular space] ⇌ L-Homoserine [cytosol]. Major Facilitator (Mfs) Tcdb:2.A.1.44.1, encoded by SLC43A1. MetaNetX MNXR100678.
- L-Serine [extracellular space] + L-Threonine [cytosol] ⇌ L-Serine [cytosol] + L-Threonine [extracellular space]. Amino Acid-Polyamine-Organocation (Apc) Tcdb:2.A.3.8.1, encoded by SLC7A5. MetaNetX MNXR105548.
- L-Serine [extracellular space] + L-Tryptophan [cytosol] ⇌ L-Serine [cytosol] + L-Tryptophan [extracellular space]. Amino Acid-Polyamine-Organocation (Apc) Tcdb:2.A.3.8.1, encoded by SLC7A5. MetaNetX MNXR105540.
- L-Serine [extracellular space] + L-Phenylalanine [cytosol] ⇌ L-Serine [cytosol] + L-Phenylalanine [extracellular space]. Amino Acid-Polyamine-Organocation (Apc) Tcdb:2.A.3.8.1, encoded by SLC7A5. MetaNetX MNXR105541.
- L-Methionine [extracellular space] + L-Phenylalanine [cytosol] ⇌ L-Methionine [cytosol] + L-Phenylalanine [extracellular space]. Amino Acid-Polyamine-Organocation (Apc) Tcdb:2.A.3.8.1, encoded by SLC7A5. MetaNetX MNXR105552.
- L-Tryptophan [cytosol] + L-Methionine [extracellular space] ⇌ L-Methionine [cytosol] + L-Tryptophan [extracellular space]. Amino Acid-Polyamine-Organocation (Apc) Tcdb:2.A.3.8.1, encoded by SLC7A5. MetaNetX MNXR105551.
- L-Tyrosine [cytosol] + L-Methionine [extracellular space] ⇌ L-Methionine [cytosol] + L-Tyrosine [extracellular space]. Amino Acid-Polyamine-Organocation (Apc) Tcdb:2.A.3.8.1, encoded by SLC7A5. MetaNetX MNXR105553.
- L-Methionine [extracellular space] + L-Valine [cytosol] ⇌ L-Methionine [cytosol] + L-Valine [extracellular space]. Amino Acid-Polyamine-Organocation (Apc) Tcdb:2.A.3.8.1, encoded by SLC7A5. MetaNetX MNXR105557.
- L-Threonine [cytosol] + L-Methionine [extracellular space] ⇌ L-Threonine [extracellular space] + L-Methionine [cytosol]. Amino Acid-Polyamine-Organocation (Apc) Tcdb:2.A.3.8.1, encoded by SLC7A5. MetaNetX MNXR105558.
- L-Methionine [extracellular space] ⇌ L-Methionine [cytosol]. L-Methionine Transport via Diffusion (Extracellular to Cytosol), encoded by SLC43A1 or SLC43A2. MetaNetX MNXR101493.
- L-Threonine [cytosol] + L-Tryptophan [extracellular space] ⇌ L-Threonine [extracellular space] + L-Tryptophan [cytosol]. Amino Acid-Polyamine-Organocation (Apc) Tcdb:2.A.3.8.1, encoded by SLC7A5. MetaNetX MNXR105568.
- L-Threonine [cytosol] + L-Phenylalanine [extracellular space] ⇌ L-Threonine [extracellular space] + L-Phenylalanine [cytosol]. Amino Acid-Polyamine-Organocation (Apc) Tcdb:2.A.3.8.1, encoded by SLC7A5.
- L-Phenylalanine [cytosol] + L-Tryptophan [extracellular space] ⇌ L-Tryptophan [cytosol] + L-Phenylalanine [extracellular space]. Amino Acid-Polyamine-Organocation (Apc) Tcdb:2.A.3.8.1, encoded by SLC7A5. MetaNetX MNXR105561.
- L-Tyrosine [cytosol] + L-Phenylalanine [extracellular space] ⇌ L-Phenylalanine [cytosol] + L-Tyrosine [extracellular space]. Amino Acid-Polyamine-Organocation (Apc) Tcdb:2.A.3.8.1, encoded by SLC7A5.
- L-Phenylalanine [extracellular space] + L-Proline [cytosol] ⇌ L-Phenylalanine [cytosol] + L-Proline [extracellular space]. Amino Acid-Polyamine-Organocation (Apc) Tcdb:2.A.3.8.1, encoded by SLC7A5. MetaNetX MNXR105571.
- L-Phenylalanine [extracellular space] + L-Valine [cytosol] ⇌ L-Phenylalanine [cytosol] + L-Valine [extracellular space]. Amino Acid-Polyamine-Organocation (Apc) Tcdb:2.A.3.8.1, encoded by SLC7A5.
- L-Phenylalanine [cytosol] + L-Kynurenine [extracellular space] ⇌ L-Kynurenine [cytosol] + L-Phenylalanine [extracellular space]. Transport of L-Kynurenine, encoded by SLC7A8.
- L-Kynurenine [extracellular space] ⇌ L-Kynurenine [cytosol]. Transport of L-Kynurenine, encoded by SLC43A1 or SLC43A2.
- L-Phenylalanine [extracellular space] ⇌ L-Phenylalanine [cytosol]. Transport of L-Phenylalanine via Diffusion, encoded by SLC16A10 or SLC43A2 or SLC43A1. MetaNetX MNXR102637.
- L-Serine [extracellular space] + L-Valine [cytosol] ⇌ L-Serine [cytosol] + L-Valine [extracellular space]. Amino Acid-Polyamine-Organocation (Apc) Tcdb:2.A.3.8.1, encoded by SLC7A5. MetaNetX MNXR105547.
- L-Serine [extracellular space] + L-Tyrosine [cytosol] ⇌ L-Serine [cytosol] + L-Tyrosine [extracellular space]. Amino Acid-Polyamine-Organocation (Apc) Tcdb:2.A.3.8.1, encoded by SLC7A5. MetaNetX MNXR105542.
- L-Serine [extracellular space] ⇌ L-Serine [cytosol]. Major Facilitator (Mfs) Tcdb:2.A.1.44.1, encoded by SLC43A1. MetaNetX MNXR104354.
- L-Tyrosine [cytosol] + L-Tryptophan [extracellular space] ⇌ L-Tryptophan [cytosol] + L-Tyrosine [extracellular space]. Amino Acid-Polyamine-Organocation (Apc) Tcdb:2.A.3.8.1, encoded by SLC7A5. MetaNetX MNXR105562.
- L-Proline [cytosol] + L-Tryptophan [extracellular space] ⇌ L-Tryptophan [cytosol] + L-Proline [extracellular space]. Amino Acid-Polyamine-Organocation (Apc) Tcdb:2.A.3.8.1, encoded by SLC7A5. MetaNetX MNXR105565.
- L-Proline [cytosol] + L-Tyrosine [extracellular space] ⇌ L-Tyrosine [cytosol] + L-Proline [extracellular space]. Amino Acid-Polyamine-Organocation (Apc) Tcdb:2.A.3.8.1, encoded by SLC7A5. MetaNetX MNXR105575.
- L-Leucine [extracellular space] + L-Proline [cytosol] ⇌ L-Leucine [cytosol] + L-Proline [extracellular space]. Amino Acid-Polyamine-Organocation (Apc) Tcdb:2.A.3.8.1, encoded by SLC7A5. MetaNetX MNXR105588.
- L-Leucine [extracellular space] + L-Valine [cytosol] ⇌ L-Leucine [cytosol] + L-Valine [extracellular space]. Amino Acid-Polyamine-Organocation (Apc) Tcdb:2.A.3.8.1, encoded by SLC7A5.
- L-Threonine [cytosol] + L-Leucine [extracellular space] ⇌ L-Threonine [extracellular space] + L-Leucine [cytosol]. Amino Acid-Polyamine-Organocation (Apc) Tcdb:2.A.3.8.1, encoded by SLC7A5. MetaNetX MNXR105590.
- L-Dopa [extracellular space] + L-Leucine [cytosol] → L-Dopa [cytosol] + L-Leucine [extracellular space]. "Transport of 3, 4-Dihydroxy-L-Phenylalanine by Lat1 in Association with 4F2Hc, Across the Apical Surface of the Membranes", encoded by SLC7A5 and SLC3A2. MetaNetX MNXR94837.
- L-Leucine [cytosol] + 3-Methoxytyrosine [extracellular space] ⇌ L-Leucine [extracellular space] + 3-Methoxytyrosine [cytosol]. Transport of 3-O-Methyldopa, no gene assigned.
- L-Leucine [extracellular space] ⇌ L-Leucine [cytosol]. Transport of L-Leucine via Diffusion, encoded by SLC43A1 or SLC43A2. MetaNetX MNXR101057.
- H2O + Leucylleucine ⇌ 2 L-Leucine in the cytosol. Hydrolysis of Leucylleucine (EC 3.4.13.-), encoded by LAP3. MetaNetX MNXR101050.
- L-Threonine [cytosol] + L-Tyrosine [extracellular space] ⇌ L-Threonine [extracellular space] + L-Tyrosine [cytosol]. Amino Acid-Polyamine-Organocation (Apc) Tcdb:2.A.3.8.1, encoded by SLC7A5. MetaNetX MNXR105578.
- L-Threonine [cytosol] + L-Proline [extracellular space] ⇌ L-Threonine [extracellular space] + L-Proline [cytosol]. Amino Acid-Polyamine-Organocation (Apc) Tcdb:2.A.3.8.1, encoded by SLC7A5. MetaNetX MNXR105594.
- L-Proline [extracellular space] + L-Valine [cytosol] ⇌ L-Proline [cytosol] + L-Valine [extracellular space]. Amino Acid-Polyamine-Organocation (Apc) Tcdb:2.A.3.8.1, encoded by SLC7A5. MetaNetX MNXR105593.
- L-Proline [extracellular space] ⇌ L-Proline [cytosol]. Transport of Proline via Pat4, encoded by SLC36A4. MetaNetX MNXR4457.
- L-Tryptophan [extracellular space] + L-Valine [cytosol] ⇌ L-Tryptophan [cytosol] + L-Valine [extracellular space]. Amino Acid-Polyamine-Organocation (Apc) Tcdb:2.A.3.8.1, encoded by SLC7A5. MetaNetX MNXR105567.
- L-Tryptophan [cytosol] + Hydroxykynurenine [extracellular space] ⇌ Hydroxykynurenine [cytosol] + L-Tryptophan [extracellular space]. Transport of 3-Hydroxy-L-Kynurenine, encoded by SLC7A5.
- L-Tryptophan [extracellular space] ⇌ L-Tryptophan [cytosol]. L-Tryptophan Transport, encoded by SLC6A14 or (SLC6A19 and CLTRN) or (SLC6A19 and ACE2). MetaNetX MNXR104949.
- L-Tyrosine [extracellular space] + L-Valine [cytosol] ⇌ L-Tyrosine [cytosol] + L-Valine [extracellular space]. Amino Acid-Polyamine-Organocation (Apc) Tcdb:2.A.3.8.1, encoded by SLC7A5. MetaNetX MNXR105577.
- L-Tyrosine [extracellular space] ⇌ L-Tyrosine [cytosol]. L-Tyrosine Transport, encoded by SLC16A10. MetaNetX MNXR105002.
- L-Threonine [cytosol] + L-Valine [extracellular space] ⇌ L-Threonine [extracellular space] + L-Valine [cytosol]. Amino Acid-Polyamine-Organocation (Apc) Tcdb:2.A.3.8.1, encoded by SLC7A5. MetaNetX MNXR105601.
- Sodium [extracellular space] + L-Threonine [extracellular space] → Sodium [cytosol] + L-Threonine [cytosol]. L-Threonine via Sodium Symport, encoded by SLC6A14 or SLC38A1 or SLC38A2 or (SLC6A19 and CLTRN) or (SLC6A19 and ACE2). MetaNetX MNXR104842.
- L-Threonine [extracellular space] ⇌ L-Threonine [cytosol]. Major Facilitator (Mfs) Tcdb:2.A.1.44.1, encoded by SLC43A1. MetaNetX MNXR104852.
- L-Valine [extracellular space] ⇌ L-Valine [cytosol]. L-Valine Transport via Diffusion (Extracellular to Cytosol), encoded by SLC43A1 or SLC43A2. MetaNetX MNXR105190.
- L-Isoleucine [extracellular space] ⇌ L-Isoleucine [cytosol]. Transport of L-Isoleucine via Diffusion, encoded by SLC43A1 or SLC43A2. MetaNetX MNXR100824.
- Sodium [extracellular space] + L-Methionine [extracellular space] → Sodium [cytosol] + L-Methionine [cytosol]. L-Methionine Transport in via Sodium Symport, encoded by SLC38A1 or SLC6A14 or SLC38A2 or SLC22A5 or (SLC6A19 and CLTRN) or (SLC6A19 and ACE2). MetaNetX MNXR101492.
- L-Histidine [extracellular space] ⇌ L-Histidine [cytosol]. L-Histidine Transport via Diffusion (Extracellular to Cytosol), encoded by SLC38A4. MetaNetX MNXR100649.
- D-Glucose [endoplasmic reticulum] → D-Glucose [extracellular space]. Glucose Transport via Membrane Vesicle, no gene assigned. MetaNetX MNXR100188.
- Hydrogen peroxide [extracellular space] ⇌ Hydrogen peroxide [cytosol]. Hydrogen Peroxide Transport via Diffusion, no gene assigned. MetaNetX MNXR98640.
- Heparan Sulfate Proteoglycan [Golgi apparatus] → Heparan Sulfate Proteoglycan [extracellular space]. "Heparan Sulfate Transport, Golgi to Extracellular", no gene assigned. MetaNetX MNXR100739.
- Keratan Sulfate Ii (Core 2-Linked) [Golgi apparatus] → Keratan Sulfate Ii (Core 2-Linked) [extracellular space]. "Keratan Sulfate Ii (Core2) Transport, Golgi to Extracellular", no gene assigned. MetaNetX MNXR100943.
- Alpha-Linolenic acid [extracellular space] ⇌ Alpha-Linolenic acid [cytosol]. Fatty Acid Transport via Diffusion, encoded by SLC27A5. MetaNetX MNXR101110.
- Sodium [extracellular space] + L-Lysine [extracellular space] → Sodium [cytosol] + L-Lysine [cytosol]. Transport of L-Lysine via Sodium Symport, encoded by SLC6A14 or SLC22A5. MetaNetX MNXR101268.
- L-Lysine [extracellular space] ⇌ L-Lysine [cytosol]. Transport of L-Lysine via Diffusion, encoded by SLC7A1 or SLC7A2 or SLC38A4 or SLC7A3.
- D-Maltose [extracellular space] ⇌ D-Maltose [cytosol]. Maltose Transport (Uniport), encoded by SLC2A3. MetaNetX MNXR101364.
- D-Mannose [extracellular space] ⇌ D-Mannose [cytosol]. Mannose Transport (Uniport), encoded by SLC2A1 or SLC2A3 or SLC2A2. MetaNetX MNXR101402.
- Sodium [cytosol] + Ammonia [extracellular space] ⇌ Ammonia [cytosol] + Sodium [extracellular space]. Sodium/Ammonium Proton Antiporter, encoded by SLC9A1 or SLC9A3 or SLC9A2. MetaNetX MNXR101916.
- Stearic acid [extracellular space] ⇌ Stearic acid [cytosol]. Fatty Acid Transport via Diffusion, encoded by SLC27A5. MetaNetX MNXR3942.
- Phosphatidylethanolamine [extracellular space] ⇌ Phosphatidylethanolamine [cytosol]. Phosphatidylethanolamine Transport, no gene assigned. MetaNetX MNXR102505.
- Phosphatidylglycerol [extracellular space] ⇌ Phosphatidylglycerol [cytosol]. Phosphatidylglycerol Transport, no gene assigned. MetaNetX MNXR102544.
- Phosphatidylserine [extracellular space] ⇌ Phosphatidylserine [cytosol]. Transport of Phosphatidylserine, no gene assigned. MetaNetX MNXR103316.
- H2O [cytosol] + Tetrahydrofolic acid [extracellular space] ⇌ H2O [extracellular space] + Tetrahydrofolic acid [cytosol]. Tetrahydrofolate Transport via Anion Antiport, encoded by SLC19A1 or SLC19A1.
- Eicosapentaenoic acid [extracellular space] ⇌ Eicosapentaenoic acid [cytosol]. Fatty Acid Transport via Diffusion, no gene assigned. MetaNetX MNXR104905.
- H2O [extracellular space] + Urea [extracellular space] ⇌ H2O [cytosol] + Urea [cytosol]. "Urea, Water Symport", encoded by SLC5A1. MetaNetX MNXR105156.
- Cholesterol Ester [extracellular space] ⇌ Cholesterol Ester [cytosol]. Cholesterol Ester Transporter, no gene assigned. MetaNetX MNXR105238.
- "7-a,27-Dihydroxycholesterol" [cytosol] ⇌ "7-a,27-Dihydroxycholesterol" [extracellular space]. 27 Trihydroxy Cholesterol Transport, no gene assigned. MetaNetX MNXR105241.
- Orotic acid [extracellular space] ⇌ Orotic acid [cytosol]. Postulated Transport Reaction, no gene assigned. MetaNetX MNXR102230.
- Sodium [extracellular space] + Oxoglutaric acid [extracellular space] → Oxoglutaric acid [cytosol] + Sodium [cytosol]. Tcdb:2.A.29.2.4 Tcdb:2.A.29.16.1, encoded by SLC25A19 or SLC25A21. MetaNetX MNXR95660.
- Hydrogen sulfide [cytosol] ⇌ Hydrogen sulfide [extracellular space]. Free Diffusion, no gene assigned. MetaNetX MNXR105404.
- Xanthurenic acid [cytosol] ⇌ Xanthurenic acid [extracellular space]. Transport Reaction, no gene assigned. MetaNetX MNXR105432.
- Cholesterol [extracellular space] ⇌ Cholesterol [cytosol]. Vesicular Transport, no gene assigned.
- Sodium [extracellular space] + Citric acid [extracellular space] → Sodium [cytosol] + Citric acid [cytosol]. Tcdb:2.A.47.1.9 Tcdb:2.A.29.7.2, encoded by SLC25A1 or SLC13A5.
- 4 Sodium [extracellular space] + Citric acid [extracellular space] ⇌ 4 Sodium [cytosol] + Citric acid [cytosol]. Citrate Transport via Sodium Symport, encoded by SLC13A5. MetaNetX MNXR96751.
- ATP [cytosol] ⇌ ATP [extracellular space]. ATP Exporter (ATP-E) Tcdb:9.A.6.1.1, no gene assigned. MetaNetX MNXR96140.
- Sodium [extracellular space] + L-Aspartic acid [extracellular space] → Sodium [cytosol] + L-Aspartic acid [cytosol]. Major Facilitator (Mfs) Tcdb:2.A.18.6.3, encoded by SLC38A3. MetaNetX MNXR96086.
- L-Aspartic acid [extracellular space] ⇌ L-Aspartic acid [cytosol]. Diffusion of Aspartate into Blood, no gene assigned. MetaNetX MNXR96107.
- Phosphate [cytosol] → Phosphate [extracellular space]. Facilitated Diffusion (EC 4.2.1.1), no gene assigned.
- H2O [cytosol] + ATP [cytosol] + Glutathione [cytosol] → Hydrogen Ion [cytosol] + ADP [cytosol] + Phosphate [cytosol] + Glutathione [extracellular space]. ATP-Binding Cassette (ABC) Tcdb:3.A.1.208.15, encoded by ABCC5. MetaNetX MNXR100447.
- 2 Sodium [extracellular space] + Phosphate [extracellular space] ⇌ Phosphate [cytosol] + 2 Sodium [cytosol]. Phosphate Transport In/Out via Two Na+ Symporter, encoded by SLC34A3. MetaNetX MNXR102876.
- ATP [cytosol] + CoA [cytosol] + Linoleic acid [extracellular space] → AMP [cytosol] + Pyrophosphate [cytosol] + Linoleoyl-CoA [cytosol]. Uptake of Linoleic Acid, encoded by SLC27A4. MetaNetX MNXR101075.
- Ubiquinone-1 [extracellular space] ⇌ Ubiquinone-1 [cytosol]. Transport of Q10, no gene assigned. MetaNetX MNXR97066.
- H2O + Flavin Mononucleotide → Phosphate + Riboflavin in the extracellular space. "Acid Phosphatase (FMN), Extracellular", encoded by ACP1 or ACP1 or ACP1 or ALPI.
- Riboflavin [extracellular space] ⇌ Riboflavin [cytosol]. Postulated Transport Reaction, no gene assigned. MetaNetX MNXR104033.
- Glycerol [extracellular space] ⇌ Glycerol [cytosol]. Difussion of Glycerol Accross the Brush Border Membrane, no gene assigned.
- Heme [cytosol] → Heme [extracellular space]. Release of Heme into the Blood, encoded by SLC46A1 or FLVCR1.
- QH2 [cytosol] ⇌ QH2 [extracellular space]. Transport of Ubiquinol into Lymph, no gene assigned. MetaNetX MNXR103390.
- 3-Methyl-2-Oxovaleric Acid [extracellular space] ⇌ 3-Methyl-2-Oxovaleric Acid [cytosol]. Transport of 3-Methyl-2-Oxopentanoate, no gene assigned.
- Ketoleucine [extracellular space] ⇌ Ketoleucine [cytosol]. Transport of 4-Methyl-2-Oxopentanoate, no gene assigned. MetaNetX MNXR95035.
- AICAR [extracellular space] ⇌ AICAR [cytosol]. Transport of 5-Amino-1- (5-Phospho-D-Ribosyl)Imidazole-4-Carboxamide, no gene assigned. MetaNetX MNXR95641.
- Guanidoacetic acid [extracellular space] ⇌ Guanidoacetic acid [cytosol]. Transport of Guanidinoacetic Acid, no gene assigned.
- Glycerophosphocholine [extracellular space] ⇌ Glycerophosphocholine [cytosol]. Transport of Glycerophosphocholine, no gene assigned. MetaNetX MNXR2436.
- D-Glucuronic acid [extracellular space] ⇌ D-Glucuronic acid [cytosol]. Transport of D-Glucuronate, no gene assigned.
- Uridine diphosphate glucuronic acid [extracellular space] ⇌ Uridine diphosphate glucuronic acid [cytosol]. Transport of UDP-Glucuronate, no gene assigned.
- Inosinic acid [extracellular space] ⇌ Inosinic acid [cytosol]. Transport of IMP, no gene assigned.
- Nicotinic acid mononucleotide [extracellular space] ⇌ Nicotinic acid mononucleotide [cytosol]. Transport of Nicotinate D-Ribonucleotide, no gene assigned.
- Orotidylic acid [extracellular space] ⇌ Orotidylic acid [cytosol]. Transport of Orotidylic Acid, no gene assigned.
- H2O [cytosol] + ATP [cytosol] + Estrone sulfate [extracellular space] → Hydrogen Ion [cytosol] + ADP [cytosol] + Phosphate [cytosol] + Estrone sulfate [cytosol]. Estrone-Sulphate Transport by ABCa8, encoded by ABCA8.
- Sodium [extracellular space] + Nicotinic acid [extracellular space] ⇌ Sodium [cytosol] + Nicotinic acid [cytosol]. Nicotinate Transport by Smct1, encoded by SLC5A8.
- Vitamin A [extracellular space] → Vitamin A [cytosol]. Retinol Trasnport by Stra6, encoded by (RBP4 and STRA6 and RBP1) or (RBP4 and STRA6 and RBP2). MetaNetX MNXR104012.
- NADH + CO2 + Ammonia + "5,10-Methylene-THF" → NAD + Glycine + Tetrahydrofolic acid in the mitochondrion. Glycine Synthase (Ec 2.1.2.10), encoded by AMT.
- Glycerol 2-Phosphate ⇌ Glycerol 3-phosphate in the cytosol. Formation of Glycerol-3-Phosphate, no gene assigned.
- Sodium [cytosol] + Tetradecenoylcarnitine [cytosol] ⇌ Sodium [extracellular space] + Tetradecenoylcarnitine [extracellular space]. "Transport of Tetradecanoyl Carnitine, Sodium Symport", no gene assigned.
- 4-Acetamidobutanoic acid [extracellular space] ⇌ 4-Acetamidobutanoic acid [cytosol]. Diffusion of 4-Acetamidobutanoate, no gene assigned.
- Sodium [cytosol] + Dihydrouracil [cytosol] ⇌ Sodium [extracellular space] + Dihydrouracil [extracellular space]. "Transport of 5, 6-Dihydrouracil, Sodium Symport ", no gene assigned.
- Dihydrouracil [cytosol] ⇌ Dihydrouracil [extracellular space]. "Transport of 5, 6-Dihydrouracil, Diffusion", no gene assigned.
- S-Adenosylmethionine [cytosol] ⇌ S-Adenosylmethionine [extracellular space]. "Transport of S-Adenosyl-L-Methionine, Paracellular Transport", encoded by SLC25A26 or SLC25A26 or SLC25A26.
- Glycolic acid [cytosol] ⇌ Glycolic acid [extracellular space]. Diffusion of Glycolate, no gene assigned.
- Homogentisic acid [cytosol] ⇌ Homogentisic acid [extracellular space]. Transport of Homogentisate, no gene assigned.
- Linoleyl carnitine [cytosol] ⇌ Linoleyl carnitine [extracellular space]. "Transport of Linoleyl Carnitine, Diffusion", no gene assigned.
- Sodium [cytosol] + Linoleyl carnitine [cytosol] ⇌ Sodium [extracellular space] + Linoleyl carnitine [extracellular space]. "Transport of Linoleyl Carnitine, Sodium Symport", no gene assigned.
- Mevalonic acid [cytosol] ⇌ Mevalonic acid [extracellular space]. Transport of (R)-Mevalonate, no gene assigned.
- Acetylhomoserine [cytosol] ⇌ Acetylhomoserine [extracellular space]. "Transport of Acetyl Homoserine, Extracellular", no gene assigned.
- H2O [cytosol] + ATP [cytosol] + Estriol [cytosol] → Hydrogen Ion [cytosol] + ADP [cytosol] + Phosphate [cytosol] + Estriol [extracellular space]. Transport of Estriol, no gene assigned.
- Leucylleucine [cytosol] ⇌ Leucylleucine [extracellular space]. "Transport of Leucylleucine, Reversible", no gene assigned.
- L-Prolinylglycine [cytosol] ⇌ L-Prolinylglycine [extracellular space]. Transport of Prolylglycine, no gene assigned.
- Tetrahydrobiopterin [cytosol] ⇌ Tetrahydrobiopterin [extracellular space]. "Transport of 5,6,7,8-Tetrahydrobiopterin", no gene assigned.
- L-Homocystine [cytosol] ⇌ L-Homocystine [extracellular space]. Transport of Homocystine, no gene assigned.
- 2 H2O [cytosol] + 2 ATP [cytosol] + 3 Normetanephrine [cytosol] → 2 Hydrogen Ion [cytosol] + 2 ADP [cytosol] + 2 Phosphate [cytosol] + 3 Normetanephrine [extracellular space]. L-Normetanephrine Seceretion via Secretory Vesicle (ATP Driven), no gene assigned. MetaNetX MNXR102002.
- F1Alpha [extracellular space] ⇌ F1Alpha [compartment l]. "Transport of F1Alpha, Lysosomal", no gene assigned.
- Sodium [cytosol] + "3 alpha,7 alpha,26-Trihydroxy-5beta-cholestane" [cytosol] ⇌ Sodium [extracellular space] + "3 alpha,7 alpha,26-Trihydroxy-5beta-cholestane" [extracellular space]. "Transport of 5Beta-Cholestane-3Alpha, 7Alpha, 26-Triol, Sodium Symport", encoded by SLC10A1.
- CO2 [extracellular space] ⇌ CO2 [cytosol]. CO2 Transporter via Diffusion, no gene assigned. MetaNetX MNXR96810.
- H2O [extracellular space] ⇌ H2O [cytosol]. H2O Transport via Diffusion, no gene assigned. MetaNetX MNXR98641.
- Oxygen [extracellular space] ⇌ Oxygen [cytosol]. O2 Transport (Diffusion), no gene assigned. MetaNetX MNXR102090.
- D-Xylose [extracellular space] ⇌ D-Xylose [cytosol]. D-Xylose Reversible Transport, no gene assigned. MetaNetX MNXR105270.
- Pyridoxine [extracellular space] ⇌ Pyridoxine [cytosol]. Transport of Pyridoxine via Diffusion, no gene assigned. MetaNetX MNXR103364.
- Acetaldehyde [extracellular space] ⇌ Acetaldehyde [cytosol]. Acetaldehyde Reversible Transport, no gene assigned. MetaNetX MNXR95212.
- "14,15-Dihete" [extracellular space] → "14,15-Dihete" [cytosol]. "Transport of 14, 15-DIHETE, Diffusion", no gene assigned.
- H2O [cytosol] + ATP [cytosol] + 1-Heptadecanoylglycerophosphoethanolamine (C17:0 Pe) [cytosol] → Hydrogen Ion [cytosol] + ADP [cytosol] + Phosphate [cytosol] + 1-Heptadecanoylglycerophosphoethanolamine (C17:0 Pe) [extracellular space]. Transport of 1-Heptadecanoylglycerophosphoethanolamine (C17:0 Pe), encoded by ATP11A or ATP11C.
- H2O [cytosol] + ATP [cytosol] + "Trans,Cis,Cis-2,11,14-Eicosatrienoic Acid" [cytosol] → Hydrogen Ion [cytosol] + ADP [cytosol] + Phosphate [cytosol] + "Trans,Cis,Cis-2,11,14-Eicosatrienoic Acid" [extracellular space]. "Transport of Trans, Cis, Cis-2, 11, 14-Eicosatrienoic Acid", no gene assigned.
- N8-Acetylspermidine [cytosol] ⇌ N8-Acetylspermidine [extracellular space]. "N (8)-Acetylspermidinium Transport, Cytosol", encoded by SLC22A1.
- "5,10-Methylene-THF" [extracellular space] → "5,10-Methylene-THF" [cytosol]. Transport by Folr into Extracellular Space, encoded by FOLR1 or FOLR2 or FOLR3.
- 24-Hydroxycholesterol [cytosol] → 24-Hydroxycholesterol [extracellular space]. "Transport of (24S)-24-Hydroxycholesterol, Extracellular Space, within Lipoproteins", no gene assigned.
- Porphobilinogen [cytosol] ⇌ Porphobilinogen [extracellular space]. Assumed Passive Diffusion into Extracellular Space, no gene assigned.
- Propylene glycol [cytosol] ⇌ Propylene glycol [extracellular space]. Assumed Passive Diffusion into Extracellular Space, no gene assigned.
- S-Adenosylmethioninamine [cytosol] ⇌ S-Adenosylmethioninamine [extracellular space]. Assumed Passive Diffusion into Extracellular Space, no gene assigned.
- Sphinganine [extracellular space] ⇌ Sphinganine [cytosol]. Passive Diffusion into Extracellular Space, no gene assigned.
- "Fructose 1,6-bisphosphate" [cytosol] ⇌ "Fructose 1,6-bisphosphate" [extracellular space]. Transport to Extracellular Space, no gene assigned.
- H2O [cytosol] + ATP [cytosol] + Dopamine glucuronide [cytosol] → Hydrogen Ion [cytosol] + ADP [cytosol] + Phosphate [cytosol] + Dopamine glucuronide [extracellular space]. Dopamine 4-O-Glucuronide Transport, encoded by ABCC1.
- H2O [cytosol] + ATP [cytosol] + 5-S-Glutathionyl-Dopamine [cytosol] → Hydrogen Ion [cytosol] + ADP [cytosol] + Phosphate [cytosol] + 5-S-Glutathionyl-Dopamine [extracellular space]. Transport of 5-S-Glutathionyl-Dopamine, encoded by RALBP1 or ABCC1.
- Norsalsolinol [cytosol] ⇌ Norsalsolinol [extracellular space]. "Transport of 6, 7-Dihydroxy-1, 2, 3, 4-Tetrahydroisoquinoline", no gene assigned.
- Ganglioside GA1 (d18:1/12:0) [extracellular space] → Ganglioside GA1 (d18:1/12:0) [compartment l]. Ganglioside Ga1 (Asialo Gm1) Endocytosis, no gene assigned.
- Ganglioside Gm1 [extracellular space] → Ganglioside Gm1 [compartment l]. Ganglioside Gm1 Endocytosis, no gene assigned.
- Caproate (6:0) [extracellular space] ⇌ Caproate (6:0) [cytosol]. HMR_0167, encoded by SLC27A6 or FABP3 or SLC27A1 or CD36 or SLC27A3 or FABP2 or FABP1 or FABP7 or FABP5 or SLC27A4 or FABP6 or FABP4 or FABP12 or FABP9.
- D-Glucosyl-N-Acylsphingosine [cytosol] ⇌ D-Glucosyl-N-Acylsphingosine [extracellular space]. HMR_0770 (EC 2.4.99.9), encoded by GLTP.
- H2O [compartment l] + ATP [compartment l] + D-Glucosyl-N-Acylsphingosine [extracellular space] → Phosphate [compartment l] + Hydrogen Ion [compartment l] + D-Glucosyl-N-Acylsphingosine [compartment l] + ADP [compartment l]. Endocytosis of Glucosylceramide, no gene assigned.
- Sodium [cytosol] + Sulfite [cytosol] ⇌ Sodium [extracellular space] + Sulfite [extracellular space]. HMR_3951 (EC 3.1.1.13), no gene assigned.
- Secalciferol [cytosol] → Secalciferol [extracellular space]. "24, 25-Dihydroxyvitamin D3 Transport from Cytoplasm", no gene assigned. MetaNetX MNXR94734.
- L-Dopa [extracellular space] ⇌ L-Dopa [cytosol]. "3, 4-Dihydroxy-L-Phenylalanine Transport", encoded by SLC16A10. MetaNetX MNXR94838.
- H2O [cytosol] + ATP [cytosol] + 5-Hydroxy-L-tryptophan [cytosol] → Hydrogen Ion [cytosol] + ADP [cytosol] + Phosphate [cytosol] + 5-Hydroxy-L-tryptophan [extracellular space]. 5-Hydroxy-L-Tryptophan Secretion via Secretory Vesicle (ATP Driven) (EC 1.13.11.52), encoded by SLC18A1 or SLC18A2.
- Hydrogen Ion [extracellular space] + Biotin [extracellular space] ⇌ Hydrogen Ion [cytosol] + Biotin [cytosol]. Biotin Reversible Transport via Proton Symport (EC 3.5.1.12), encoded by SLC16A1.
- Hydrogen Ion [extracellular space] + D-Alanine [extracellular space] ⇌ Hydrogen Ion [cytosol] + D-Alanine [cytosol]. D-Alanine Transport via Proton Symport, encoded by SLC36A1. MetaNetX MNXR97135.
- D-Alanine [extracellular space] + L-Glutamine [cytosol] ⇌ D-Alanine [cytosol] + L-Glutamine [extracellular space]. L-Alanine/Glutamine Reversible Antiport, encoded by SLC7A10 and SLC3A2. MetaNetX MNXR95685.
- D-Alanine [extracellular space] + Glycine [cytosol] ⇌ D-Alanine [cytosol] + Glycine [extracellular space]. D-Alanine/Glycine Reversible Antiport, encoded by SLC7A10 and SLC3A2. MetaNetX MNXR95686.
- L-Alanine [extracellular space] + Glycine [cytosol] ⇌ L-Alanine [cytosol] + Glycine [extracellular space]. L-Alanine/Glycine Reversible Antiport, encoded by SLC7A10 and SLC3A2. MetaNetX MNXR95691.
- L-Alanine [extracellular space] + L-Glutamine [cytosol] ⇌ L-Alanine [cytosol] + L-Glutamine [extracellular space]. L-Alanine/Glutamine Reversible Antiport, encoded by SLC3A2 and SLC7A10. MetaNetX MNXR95689.
- Sodium [extracellular space] + L-Alanine [cytosol] + Glycine [extracellular space] → Sodium [cytosol] + L-Alanine [extracellular space] + Glycine [cytosol]. Y+Lat2 Utilized Transport, encoded by SLC7A6. MetaNetX MNXR105614.
- Sodium [extracellular space] + L-Alanine [extracellular space] → Sodium [cytosol] + L-Alanine [cytosol]. Alanine-Sodium Symporter, encoded by SLC38A2 or SLC7A2 or SLC6A14 or SLC7A1 or SLC38A1 or SLC38A4 or SLC7A3 or (SLC6A19 and CLTRN) or (SLC6A19 and ACE2). MetaNetX MNXR95692.
- Sodium [extracellular space] + L-Alanine [cytosol] + L-Methionine [extracellular space] → Sodium [cytosol] + L-Alanine [extracellular space] + L-Methionine [cytosol]. Y+Lat2 Utilized Transport, encoded by SLC7A6. MetaNetX MNXR105660.
- Sodium [extracellular space] + L-Alanine [extracellular space] + Glycine [cytosol] → Sodium [cytosol] + L-Alanine [cytosol] + Glycine [extracellular space]. Y+Lat2 Utilized Transport, encoded by SLC7A6. MetaNetX MNXR105629.
- Sodium [extracellular space] + L-Alanine [cytosol] + L-Tryptophan [extracellular space] → Sodium [cytosol] + L-Alanine [extracellular space] + L-Tryptophan [cytosol]. Y+Lat2 Utilized Transport, encoded by SLC7A6. MetaNetX MNXR105675.
- Sodium [extracellular space] + L-Alanine [extracellular space] + L-Methionine [cytosol] → Sodium [cytosol] + L-Alanine [cytosol] + L-Methionine [extracellular space]. Y+Lat2 Utilized Transport, encoded by SLC7A6. MetaNetX MNXR105630.
- Sodium [extracellular space] + L-Alanine [cytosol] + L-Phenylalanine [extracellular space] → Sodium [cytosol] + L-Alanine [extracellular space] + L-Phenylalanine [cytosol]. Y+Lat2 Utilized Transport, encoded by SLC7A6. MetaNetX MNXR105690.
- Sodium [extracellular space] + L-Alanine [extracellular space] + L-Tryptophan [cytosol] → Sodium [cytosol] + L-Alanine [cytosol] + L-Tryptophan [extracellular space]. Y+Lat2 Utilized Transport, encoded by SLC7A6. MetaNetX MNXR105631.
- Sodium [extracellular space] + L-Alanine [cytosol] + L-Tyrosine [extracellular space] → Sodium [cytosol] + L-Alanine [extracellular space] + L-Tyrosine [cytosol]. Y+Lat2 Utilized Transport, encoded by SLC7A6. MetaNetX MNXR105705.
- Sodium [extracellular space] + L-Alanine [extracellular space] + L-Phenylalanine [cytosol] → Sodium [cytosol] + L-Alanine [cytosol] + L-Phenylalanine [extracellular space]. Y+Lat2 Utilized Transport, encoded by SLC7A6. MetaNetX MNXR105632.
- Sodium [extracellular space] + L-Alanine [cytosol] + L-Leucine [extracellular space] → Sodium [cytosol] + L-Alanine [extracellular space] + L-Leucine [cytosol]. Y+Lat2 Utilized Transport, encoded by SLC7A6. MetaNetX MNXR105730.
- Sodium [extracellular space] + L-Alanine [extracellular space] + L-Tyrosine [cytosol] → Sodium [cytosol] + L-Alanine [cytosol] + L-Tyrosine [extracellular space]. Y+Lat2 Utilized Transport, encoded by SLC7A6. MetaNetX MNXR105633.
- Sodium [extracellular space] + L-Alanine [cytosol] + L-Proline [extracellular space] → Sodium [cytosol] + L-Alanine [extracellular space] + L-Proline [cytosol]. Y+Lat2 Utilized Transport, encoded by SLC7A6. MetaNetX MNXR105745.
- Sodium [extracellular space] + L-Alanine [extracellular space] + L-Leucine [cytosol] → Sodium [cytosol] + L-Alanine [cytosol] + L-Leucine [extracellular space]. Y+Lat2 Utilized Transport, encoded by SLC7A6. MetaNetX MNXR105634.
- Sodium [extracellular space] + L-Alanine [cytosol] + L-Valine [extracellular space] → Sodium [cytosol] + L-Alanine [extracellular space] + L-Valine [cytosol]. Y+Lat2 Utilized Transport, encoded by SLC7A6. MetaNetX MNXR105770.
- Sodium [extracellular space] + L-Alanine [extracellular space] + L-Proline [cytosol] → Sodium [cytosol] + L-Alanine [cytosol] + L-Proline [extracellular space]. Y+Lat2 Utilized Transport, encoded by SLC7A6. MetaNetX MNXR105635.
- Sodium [extracellular space] + L-Alanine [cytosol] + L-Homoserine [extracellular space] → Sodium [cytosol] + L-Alanine [extracellular space] + L-Homoserine [cytosol]. Y+Lat2 Utilized Transport, encoded by SLC7A6. MetaNetX MNXR105795.
- Sodium [extracellular space] + L-Alanine [extracellular space] + L-Valine [cytosol] → Sodium [cytosol] + L-Alanine [cytosol] + L-Valine [extracellular space]. Y+Lat2 Utilized Transport, encoded by SLC7A6. MetaNetX MNXR105636.
- Sodium [extracellular space] + L-Alanine [cytosol] + L-Isoleucine [extracellular space] → Sodium [cytosol] + L-Alanine [extracellular space] + L-Isoleucine [cytosol]. Y+Lat2 Utilized Transport, encoded by SLC7A6. MetaNetX MNXR105810.
- Sodium [extracellular space] + L-Alanine [extracellular space] + L-Homoserine [cytosol] → Sodium [cytosol] + L-Alanine [cytosol] + L-Homoserine [extracellular space]. Y+Lat2 Utilized Transport, encoded by SLC7A6. MetaNetX MNXR105637.
- L-Alanine [cytosol] + L-Lysine [extracellular space] → L-Alanine [extracellular space] + L-Lysine [cytosol]. Amino Acid-Polyamine-Organocation (Apc) Tcdb:2.A.3.8.15, encoded by SLC7A9. MetaNetX MNXR105904.
- Sodium [extracellular space] + L-Alanine [extracellular space] + L-Isoleucine [cytosol] → Sodium [cytosol] + L-Alanine [cytosol] + L-Isoleucine [extracellular space]. Y+Lat2 Utilized Transport, encoded by SLC7A6. MetaNetX MNXR105638.
- L-Alanine [cytosol] + L-Arginine [extracellular space] → L-Alanine [extracellular space] + L-Arginine [cytosol]. Amino Acid-Polyamine-Organocation (Apc) Tcdb:2.A.3.8.15, encoded by SLC7A9. MetaNetX MNXR105920.
- Sodium [extracellular space] + L-Alanine [extracellular space] + L-Lysine [cytosol] → Sodium [cytosol] + L-Alanine [cytosol] + L-Lysine [extracellular space]. Y+Lat2 Utilized Transport, encoded by SLC7A6. MetaNetX MNXR105829.
- L-Alanine [cytosol] + L-Histidine [extracellular space] → L-Alanine [extracellular space] + L-Histidine [cytosol]. Amino Acid-Polyamine-Organocation (Apc) Tcdb:2.A.3.8.15, encoded by SLC7A9. MetaNetX MNXR105950.
- Sodium [extracellular space] + L-Alanine [extracellular space] + L-Arginine [cytosol] → Sodium [cytosol] + L-Alanine [cytosol] + L-Arginine [extracellular space]. Y+Lat2 Utilized Transport, encoded by SLC7A6. MetaNetX MNXR105830.